A KEGG organism pathway
Organism: Burkholderia thailandensis 2002721723 (Prokaryotes > Bacteria > Betaproteobacteria > Burkholderia)
Projected from a reference pathway through KEGG orthologs, so not all of it need apply to this organism.

## Reaction sequence 1
(1) Betaine => N,N-Dimethylglycine. Betaine + NADH + H+ + Oxygen <=> N,N-Dimethylglycine + NAD+ + Formaldehyde + H2O (R13016, EC 1.14.13.251). Catalysed by glycine betaine monooxygenase A: BTQ_5145; glycine betaine monooxygenase B: BTQ_5144.
(2) N,N-Dimethylglycine => Sarcosine. N,N-Dimethylglycine + 2 Oxidized ferredoxin + H2O <=> Sarcosine + Formaldehyde + 2 Reduced ferredoxin + 2 H+ (R13028, EC 1.5.7.3). Catalysed by N,N-dimethylglycine/sarcosine dehydrogenase: BTQ_5149; N,N-dimethylglycine/sarcosine dehydrogenase ferredoxin subunit: BTQ_5148; N,N-dimethylglycine/sarcosine catabolism electron transfer flavoprotein subunit alpha: BTQ_5147; N,N-dimethylglycine/sarcosine catabolism electron transfer flavoprotein subunit beta: BTQ_5146.
(3) Sarcosine => Glycine. Sarcosine + H2O + Oxygen <=> Glycine + Formaldehyde + Hydrogen peroxide (R00610, EC 1.5.3.1). Catalysed by sarcosine oxidase, subunit alpha: BTQ_4292; sarcosine oxidase, subunit beta: BTQ_4290; sarcosine oxidase, subunit delta: soxD (BTQ_4291); sarcosine oxidase, subunit gamma: BTQ_4293. Alternatively: Sarcosine + Tetrahydrofolate + Oxygen <=> Glycine + 5,10-Methylenetetrahydrofolate + Hydrogen peroxide (R12967, EC 1.5.3.24). Catalysed by sarcosine oxidase, subunit alpha: BTQ_4292; sarcosine oxidase, subunit beta: BTQ_4290; sarcosine oxidase, subunit delta: soxD; sarcosine oxidase, subunit gamma: BTQ_4293. Alternatively: Sarcosine + 2 Oxidized ferredoxin + H2O <=> Glycine + Formaldehyde + 2 Reduced ferredoxin + 2 H+ (R13029, EC 1.5.7.3). Catalysed by N,N-dimethylglycine/sarcosine dehydrogenase: BTQ_5149; N,N-dimethylglycine/sarcosine dehydrogenase ferredoxin subunit: BTQ_5148; N,N-dimethylglycine/sarcosine catabolism electron transfer flavoprotein subunit alpha: BTQ_5147; N,N-dimethylglycine/sarcosine catabolism electron transfer flavoprotein subunit beta: BTQ_5146.
(4) Glycine <=> L-Serine. 5,10-Methylenetetrahydrofolate + Glycine + H2O <=> Tetrahydrofolate + L-Serine (R00945, EC 2.1.2.1). Catalysed by glycine hydroxymethyltransferase: BTQ_2555, glyA2 (BTQ_5152).
(5) L-Serine => Pyruvate. L-Serine <=> Pyruvate + Ammonia (R00220, EC 4.3.1.17, 4.3.1.19). Catalysed by L-serine dehydratase: BTQ_4289, BTQ_3191; threonine dehydratase: psdht (BTQ_1826), ilvA (BTQ_4429), ilvA (BTQ_571).

## Reaction sequence 2
(1) L-Aspartate => 4-Phospho-L-aspartate. ATP + L-Aspartate <=> ADP + 4-Phospho-L-aspartate (R00480, EC 2.7.2.4). Catalysed by aspartate kinase: BTQ_1965.
(2) 4-Phospho-L-aspartate => L-Aspartate 4-semialdehyde. L-Aspartate 4-semialdehyde + Orthophosphate + NADP+ <=> 4-Phospho-L-aspartate + NADPH + H+ (R02291, EC 1.2.1.11). Catalysed by aspartate-semialdehyde dehydrogenase: asd (BTQ_3967).
(3) L-Aspartate 4-semialdehyde <=> L-Homoserine. L-Homoserine + NAD+ <=> L-Aspartate 4-semialdehyde + NADH + H+ (R01773, EC 1.1.1.3). Catalysed by homoserine dehydrogenase: BTQ_1720. Alternatively: L-Homoserine + NADP+ <=> L-Aspartate 4-semialdehyde + NADPH + H+ (R01775, EC 1.1.1.3). Catalysed by homoserine dehydrogenase: BTQ_1720.
(4) L-Homoserine => O-Phospho-L-homoserine. ATP + L-Homoserine <=> ADP + O-Phospho-L-homoserine (R01771, EC 2.7.1.39). Catalysed by homoserine kinase type II: thrB (BTQ_3894).
(5) O-Phospho-L-homoserine => L-Threonine. O-Phospho-L-homoserine + H2O <=> L-Threonine + Orthophosphate (R01466, EC 4.2.3.1). Catalysed by threonine synthase: thrC (BTQ_1719).

## Reaction sequence 3
(1) 3-Phospho-D-glycerate <=> 3-Phosphonooxypyruvate. 3-Phospho-D-glycerate + NAD+ <=> 3-Phosphonooxypyruvate + NADH + H+ (R01513, EC 1.1.1.95). Catalysed by D-3-phosphoglycerate dehydrogenase / 2-oxoglutarate reductase: BTQ_4277, BTQ_148, BTQ_1133.
(2) 3-Phosphonooxypyruvate <=> O-Phospho-L-serine. O-Phospho-L-serine + 2-Oxoglutarate <=> 3-Phosphonooxypyruvate + L-Glutamate (R04173, EC 2.6.1.52). Catalysed by phosphoserine aminotransferase: serC (BTQ_2286), serC (BTQ_1944).
(3) O-Phospho-L-serine => L-Serine. O-Phospho-L-serine + H2O <=> L-Serine + Orthophosphate (R00582, EC 3.1.3.3). Catalysed by phosphoserine phosphatase: serB (BTQ_1655), BTQ_3439.

## Reaction sequence 4
(1) Choline => Betaine aldehyde. Choline + Acceptor <=> Betaine aldehyde + Reduced acceptor (R01025, EC 1.1.99.1). Catalysed by choline dehydrogenase: betA (BTQ_4362).
(2) Betaine aldehyde => Betaine. Betaine aldehyde + NAD+ + H2O <=> Betaine + NADH + 2 H+ (R02565, EC 1.2.1.8). Catalysed by betaine-aldehyde dehydrogenase: betB (BTQ_4363), BTQ_5449. Alternatively: Betaine aldehyde + NADP+ + H2O <=> Betaine + NADPH + 2 H+ (R02566, EC 1.2.1.8). Catalysed by betaine-aldehyde dehydrogenase: betB, BTQ_5449.

## Reaction sequence 5
(1) Glycine + Lipoylprotein <=> [Protein]-S8-aminomethyldihydrolipoyllysine + CO2 (R03425, EC 1.4.4.2). Catalysed by glycine cleavage system P protein (glycine dehydrogenase): gcvP (BTQ_3193).
(2) [Protein]-S8-aminomethyldihydrolipoyllysine + Tetrahydrofolate <=> Dihydrolipoylprotein + 5,10-Methylenetetrahydrofolate + Ammonia (R04125, EC 2.1.2.10). Catalysed by glycine cleavage system T protein (aminomethyltransferase): gcvT (BTQ_3195).
(3) Dihydrolipoylprotein => Lipoylprotein. Dihydrolipoylprotein + NAD+ <=> Lipoylprotein + NADH + H+ (R03815, EC 1.8.1.4). Catalysed by dihydrolipoyl dehydrogenase: lpdA (BTQ_2048), lpdA (BTQ_1468), lpdA (BTQ_5588).
(4) From the substrate of step 2: Glycine + Tetrahydrofolate => Ammonia + 5,10-Methylenetetrahydrofolate. Glycine + Tetrahydrofolate + NAD+ <=> 5,10-Methylenetetrahydrofolate + Ammonia + CO2 + NADH + H+ (R01221, EC 1.4.1.27). Catalysed by glycine cleavage system P protein (glycine dehydrogenase): gcvP; dihydrolipoyl dehydrogenase: lpdA; glycine cleavage system T protein (aminomethyltransferase): gcvT; glycine cleavage system H protein: gcvH (BTQ_3194).

## Further reactions
L-Threonine <=> Glycine. L-Threonine <=> Glycine + Acetaldehyde (R00751, EC 4.1.2.48). Catalysed by threonine aldolase: ltaE (BTQ_5430).
Glycine <=> L-2-Amino-3-oxobutanoic acid. Acetyl-CoA + Glycine <=> CoA + L-2-Amino-3-oxobutanoic acid (R00371, EC 2.3.1.29). Catalysed by glycine C-acetyltransferase: kbl (BTQ_3293).
Glycine <=> L-Allothreonine. L-Allothreonine <=> Glycine + Acetaldehyde (R06171, EC 4.1.2.48). Catalysed by threonine aldolase: ltaE.
L-Allothreonine => L-2-Amino-3-oxobutanoic acid. L-Allothreonine + NADP+ <=> L-2-Amino-3-oxobutanoic acid + NADPH + H+ (R10851, EC 1.1.1.381). Catalysed by 3-hydroxy acid dehydrogenase / malonic semialdehyde reductase: ydfG (BTQ_2556).
L-Threonine => 2-Oxobutanoate. L-Threonine <=> 2-Oxobutanoate + Ammonia (R00996, EC 4.3.1.19). Catalysed by threonine dehydratase: psdht, ilvA.
L-Threonine => L-2-Amino-3-oxobutanoic acid. L-Threonine + NAD+ <=> L-2-Amino-3-oxobutanoic acid + NADH + H+ (R01465, EC 1.1.1.103). Catalysed by threonine 3-dehydrogenase: tdh (BTQ_3294).
L-Serine <=> D-Serine (R00589, EC 5.1.1.10). Catalysed by amino-acid racemase: BTQ_4440.
D-Serine <=> Pyruvate. D-Serine <=> Pyruvate + Ammonia (R00221, EC 4.3.1.18). Catalysed by D-serine dehydratase: dsdA (BTQ_3540), BTQ_566.
L-Serine => Phosphatidylserine. CDP-diacylglycerol + L-Serine <=> CMP + Phosphatidylserine (R01800, EC 2.7.8.8). Catalysed by CDP-diacylglycerol---serine O-phosphatidyltransferase: pssA (BTQ_1073).
L-Serine => L-Tryptophan. L-Serine + Indoleglycerol phosphate <=> L-Tryptophan + D-Glyceraldehyde 3-phosphate + H2O (R02722, EC 4.2.1.20). Catalysed by tryptophan synthase alpha chain: trpA (BTQ_3973); tryptophan synthase beta chain: trpB (BTQ_3971).
D-Glycerate <=> Hydroxypyruvate. D-Glycerate + NAD+ <=> Hydroxypyruvate + NADH + H+ (R01388, EC 1.1.1.81). Catalysed by glyoxylate/hydroxypyruvate/2-ketogluconate reductase: BTQ_2221, ghrB (BTQ_1621); glyoxylate/hydroxypyruvate reductase: ghrA (BTQ_336).
D-Glycerate <=> Hydroxypyruvate. D-Glycerate + NADP+ <=> Hydroxypyruvate + NADPH + H+ (R01392, EC 1.1.1.79, 1.1.1.81). Catalysed by glyoxylate/hydroxypyruvate/2-ketogluconate reductase: BTQ_2221, ghrB; glyoxylate/hydroxypyruvate reductase: ghrA.
D-Glycerate => 2-Phospho-D-glycerate. D-Glycerate + ATP <=> 2-Phospho-D-glycerate + ADP (R08572, EC 2.7.1.165). Catalysed by glycerate 2-kinase: BTQ_1797, BTQ_3494.
2-Phospho-D-glycerate <=> 3-Phospho-D-glycerate (R01518, EC 5.4.2.11). Catalysed by 2,3-bisphosphoglycerate-dependent phosphoglycerate mutase: gpmA (BTQ_437); 2,3-bisphosphoglycerate-dependent phosphoglycerate mutase: BTQ_2688.

This pathway is Glycine, serine and threonine metabolism - Burkholderia thailandensis 2002721723.
KEGG pathway btq00260
Class: Metabolism > Amino acid metabolism

Serine is derived from 3-phospho-D-glycerate, an intermediate of glycolysis, and glycine is derived from serine. Threonine is an essential amino acid, which animals cannot synthesize. In bacteria and plants, threonine is derived from aspartate.

## Modules complete in this genome
Serine biosynthesis, glycerate-3P => serine (M00020)
Threonine biosynthesis, aspartate => homoserine => threonine (M00018)
Betaine biosynthesis, choline => betaine (M00555)
Glycine cleavage system (M00621)
Betaine degradation, bacteria, betaine => pyruvate (M00975)
